One subsystem of TBhypometabat3765Balanced (celawson87/reverseEcology), a genome-scale metabolic model of an organism or community that the file does not name: 3 reactions and 3 genes.

1. Pyridoxamine-5'-phosphate:oxygen oxidoreductase (deaminating), EC 1.4.3.5
   H2O + O2 + Pyridoxamine phosphate → H2O2 + NH3 + Pyridoxal phosphate  (cytoplasm)
   Genes: kb|g.250091.CDS.194

2. rxn05144
   Glyceraldehyde3-phosphate + L-Glutamine + D-Ribulose5-phosphate → 2 H+ + 3 H2O + Phosphate + L-Glutamate + Pyridoxal phosphate  (cytoplasm)
   Genes: kb|g.250091.CDS.8 or kb|g.250091.CDS.7

3. Pyridoxine 5-phosphate:oxygen oxidoreductase (deaminating), EC 1.4.3.5
   O2 + Pyridoxine phosphate → H2O2 + Pyridoxal phosphate  (cytoplasm)
   Genes: kb|g.250091.CDS.194

Subsystem: Pyridoxin (Vitamin B6) Biosynthesis